# Other types of O-glycan biosynthesis - Gordonia sp. PS3
KEGG pathway gop00514
Organism: Gordonia sp. PS3 (Prokaryotes > Bacteria > Actinomycetota > Gordonia)
Derived from the reference map by orthology, which does not show that the pathway is active here.
Only part of this genome's gene assignments is listed here.
Class: Metabolism > Glycan biosynthesis and metabolism

[Reactions]
Dolichyl phosphate D-mannose + [Protein]-L-serine <=> Dolichyl phosphate + G13027 (R07620, EC 2.4.1.109). Catalysed by dolichyl-phosphate-mannose-protein mannosyltransferase: ACE11G_13625.
